Pathway: Mismatch repair - Escherichia coli O18:K1:H7 UTI89 (UPEC)
KEGG pathway eci03430
Organism: Escherichia coli O18:K1:H7 UTI89 (UPEC) (Prokaryotes > Bacteria > Enterobacteria > Escherichia)
Derived from the reference map by orthology, which does not show that the pathway is active here.
Class: Genetic Information Processing > Replication and repair

Genes
* mutS (UTI89_C3098): DNA mismatch repair protein MutS [K03555]
* mutL (UTI89_C4770): MutL, enzyme in methyl-directed mismatch repair [K03572]
* mutH (UTI89_C3234): DNA mismatch repair protein MutH [K03573]
* UTI89_C0288: hypothetical protein [K03657; EC 5.6.2.4]
* uvrD (UTI89_C4376): DNA helicase II [K03657; EC 5.6.2.4]
* sbcB (UTI89_C2285): exodeoxyribonuclease I [K01141; EC 3.1.11.1]
* xseA (UTI89_C2827): exodeoxyribonuclease VII large subunit [K03601; EC 3.1.11.6]
* xseB (UTI89_C0445): exonuclease VII, small subunit [K03602; EC 3.1.11.6]
* exoX (UTI89_C2046): exodeoxyribonuclease X [K10857; EC 3.1.11.-]
* recJ (UTI89_C3277): single-stranded-DNA-specific exonuclease RecJ [K07462; EC 3.1.-.-]
* UTI89_C2687: bacteriophage HK97 gp40 [K03111]
* ssb (UTI89_C4645): single strand DNA-binding protein [K03111]
* ssb (UTI89_P092): single strand DNA-binding protein [K03111]
* dnaE (UTI89_C0199): DNA polymerase III alpha subunit [K02337; EC 2.7.7.7]
* dnaN (UTI89_C4251): DNA polymerase III, beta-subunit [K02338; EC 2.7.7.7]
* dnaX (UTI89_C0497): DNA polymerase III subunit tau [K02343; EC 2.7.7.7]
* holA (UTI89_C0643): DNA polymerase III, delta subunit [K02340; EC 2.7.7.7]
* holB (UTI89_C1226): DNA polymerase III, delta prime subunit [K02341; EC 2.7.7.7]
* dnaQ (UTI89_C0234): DNA polymerase III epsilon chain [K02342; EC 2.7.7.7]
* holE (UTI89_C2044): DNA polymerase III theta subunit [K02345; EC 2.7.7.7]
* holC (UTI89_C4865): DNA polymerase III, chi subunit [K02339; EC 2.7.7.7]
* holD (UTI89_C5081): DNA polymerase III, psi subunit [K02344; EC 2.7.7.7]
* lig (UTI89_C2743): DNA ligase [K01972; EC 6.5.1.2]
* yicF (UTI89_C4191): hypothetical DNA ligase-like protein YicF [K01972; EC 6.5.1.2]
* dam (UTI89_C3885): DNA adenine methylase [K06223; EC 2.1.1.72]
